lane122s000601_bin.8.s (franciscozorrilla/soil_auxo): Nucleotide Salvage Pathway
Organism: an organism or community that the file does not name
39 reactions and 16 genes.
The model file names no subsystems; reactions are grouped by the subsystem or pathway that their identifiers have in BiGG, VMH, KEGG or MetaCyc, so a group may be only a fragment of its pathway.

reaction | equation | compartment | EC | gene rule | PMID
Adenine deaminase | Adenine + H2O + H+ => Hypoxanthine + Ammonium | cytosol | 3.5.4.2 | NODE_323_length_1186_cov_1_410280_1 | -
ADPribose diphosphatase | ADPribose + H2O => AMP + 2 H+ + Alpha-D-Ribose 5-phosphate | cytosol | 3.6.1.13 | NODE_177_length_2049_cov_0_699290_2 | -
Adenine phosphoribosyltransferase | Adenine + 5-Phospho-alpha-D-ribose 1-diphosphate => AMP + Diphosphate | cytosol | 2.4.2.7, 2.4.2.8 | NODE_212_length_1864_cov_0_831002_2 | -
Diguanylate cyclase | 2 GTP => Cyclic diguanosine monophosphate + 2 Diphosphate | cytosol | - | NODE_93_length_2953_cov_0_925591_3 | -
Linear diguanylate phosphodiesterase | 5-Phosphoguanylyl(3->5)guanosine + H2O => 2 GMP + H+ | cytosol | - | - | -
Guanylate kinase (GMP:ATP) | ATP + GMP <=> ADP + GDP | cytosol | 2.7.4.8 | - | -
5'-nucleotidase (GMP) | GMP + H2O => Guanosine + Phosphate | cytosol | 3.1.3.5 | - | -
Purine-nucleoside phosphorylase (Guanosine) | Guanosine + Phosphate <=> Guanine + Alpha-D-Ribose 1-phosphate | cytosol | 2.4.2.1, 2.4.2.15 | - | -
Guanine phosphoribosyltransferase | Guanine + 5-Phospho-alpha-D-ribose 1-diphosphate => GMP + Diphosphate | cytosol | 2.4.2.22, 2.4.2.7, 2.4.2.8 | NODE_212_length_1864_cov_0_831002_2 | -
Nucleoside-diphosphate kinase (ATP:GDP) | ATP + GDP <=> ADP + GTP | cytosol | 2.7.4.6 | NODE_98_length_2880_cov_1_023189_6 | -
Nucleoside-diphosphate kinase (ATP:UDP) | ATP + UDP <=> ADP + UTP | cytosol | 2.7.4.6 | NODE_98_length_2880_cov_1_023189_6 | -
Ribonucleoside triphosphate reductase  UTP | Reduced thioredoxin + UTP => DUTP + H2O + Oxidized thioredoxin | cytosol | 1.17.4.2 | NODE_181_length_2017_cov_2_151031_1 | -
Nucleoside-diphosphate kinase (ATP:dUDP) | ATP + DUDP <=> ADP + DUTP | cytosol | 2.7.4.6 | NODE_98_length_2880_cov_1_023189_6 | -
Nicotinate-nucleotide adenylyltransferase | ATP + H+ + Nicotinate D-ribonucleotide <=> Deamino-NAD+ + Diphosphate | cytosol | 2.7.7.1, 2.7.7.18 | NODE_242_length_1641_cov_1_469949_1 | -
Nucleoside-triphosphatase (GTP) | GTP + H2O => GDP + H+ + Phosphate | cytosol | 3.6.1.15, 3.6.1.5, 3.6.5.1, 3.6.5.2, 3.6.5.3, 3.6.5.4, 3.6.5.5, 3.6.5.6 | NODE_358_length_645_cov_2_698944_2 | -
Ribonucleoside-diphosphate reductase (ADP) | ADP + Reduced thioredoxin => DADP + H2O + Oxidized thioredoxin | cytosol | 1.17.4.1 | NODE_59_length_3459_cov_1_107333_1 or NODE_91_length_2977_cov_1_292069_3 | -
Deoxyadenylate kinase | ATP + DAMP <=> ADP + DADP | cytosol | 2.7.4.11, 2.7.4.13, 2.7.4.3 | - | -
Nucleoside-diphosphate kinase (ATP:dADP) | ATP + DADP <=> ADP + DATP | cytosol | 2.7.4.6 | NODE_98_length_2880_cov_1_023189_6 | -
Nucleoside triphosphate pyrophosphorylase (datp) | DATP + H2O => DAMP + H+ + Diphosphate | cytosol | 3.6.1.19, 3.6.1.9 | NODE_129_length_2484_cov_1_201911_3 | -
Ribonucleoside-diphosphate reductase (GDP) | GDP + Reduced thioredoxin => DGDP + H2O + Oxidized thioredoxin | cytosol | 1.17.4.1 | NODE_59_length_3459_cov_1_107333_1 or NODE_91_length_2977_cov_1_292069_3 | -
Nucleoside-diphosphate kinase (ATP:dGDP) | ATP + DGDP <=> ADP + DGTP | cytosol | 2.7.4.6 | NODE_98_length_2880_cov_1_023189_6 | -
Ribonucleoside-diphosphate reductase (UDP) | Reduced thioredoxin + UDP => DUDP + H2O + Oxidized thioredoxin | cytosol | 1.17.4.1 | NODE_59_length_3459_cov_1_107333_1 or NODE_91_length_2977_cov_1_292069_3 | -
Uridylate kinase (dUMP) | ATP + DUMP <=> ADP + DUDP | cytosol | 2.7.4.13, 2.7.4.4, 2.7.4.9 | NODE_41_length_3969_cov_0_948869_5 | -
Ribonucleoside triphosphate reductase  ATP | ATP + Reduced thioredoxin => DATP + H2O + Oxidized thioredoxin | cytosol | 1.17.4.2 | NODE_181_length_2017_cov_2_151031_1 | -
Ribonucleoside triphosphate reductase  GTP | GTP + Reduced thioredoxin => DGTP + H2O + Oxidized thioredoxin | cytosol | 1.17.4.2 | NODE_181_length_2017_cov_2_151031_1 | -
UMP kinase | ATP + UMP <=> ADP + UDP | cytosol | 2.7.4.14, 2.7.4.22, 2.7.4.4 | - | -
DCTP deaminase | DCTP + H2O + H+ => DUTP + Ammonium | cytosol | 3.5.4.13 | NODE_208_length_1883_cov_0_590808_5 or NODE_7_length_6202_cov_1_221061_4 | -
DTMP kinase | ATP + DTMP <=> ADP + DTDP | cytosol | 2.7.4.12, 2.7.4.13, 2.7.4.9 | NODE_69_length_3245_cov_1_292298_1 or NODE_69_length_3245_cov_1_292298_2 | -
Nucleoside-diphosphate kinase (ATP:dTDP) | ATP + DTDP <=> ADP + DTTP | cytosol | 2.7.4.6 | NODE_98_length_2880_cov_1_023189_6 | -
Nucleoside-diphosphate kinase (ATP:CDP) | ATP + CDP <=> ADP + CTP | cytosol | 2.7.4.6 | NODE_98_length_2880_cov_1_023189_6 | -
Nucleoside-triphosphatase (CTP) | CTP + H2O => CDP + H+ + Phosphate | cytosol | 3.6.1.15, 3.6.1.5 | NODE_358_length_645_cov_2_698944_2 | -
Ribonucleoside-diphosphate reductase (CDP) | CDP + Reduced thioredoxin => DCDP + H2O + Oxidized thioredoxin | cytosol | 1.17.4.1 | NODE_59_length_3459_cov_1_107333_1 or NODE_91_length_2977_cov_1_292069_3 | -
Nucleoside-diphosphate kinase (ATP:dCDP) | ATP + DCDP <=> ADP + DCTP | cytosol | 2.7.4.6 | NODE_98_length_2880_cov_1_023189_6 | -
Nucleoside triphosphate pyrophosphorylase (dctp) | DCTP + H2O => DCMP + H+ + Diphosphate | cytosol | 3.6.1.12, 3.6.1.65, 3.6.1.9 | NODE_129_length_2484_cov_1_201911_3 | -
Nucleoside triphosphate pyrophosphorylase (ctp) | CTP + H2O => CMP + H+ + Diphosphate | cytosol | 3.6.1.65, 3.6.1.8, 3.6.1.9 | NODE_129_length_2484_cov_1_201911_3 | -
Ribonucleoside triphosphate reductase  CTP | CTP + Reduced thioredoxin => DCTP + H2O + Oxidized thioredoxin | cytosol | 1.17.4.2 | NODE_181_length_2017_cov_2_151031_1 | -
Ribonucleoside-triphosphate reductase (CTP) (flavodoxin) | CTP + Flavodoxin (reduced) - obsolete => DCTP + Flavodoxin (oxidized) - obsolete + H2O | cytosol | - | - | -
5'-nucleotidase (dTMP) | DTMP + H2O => Phosphate + Thymidine | cytosol | 3.1.3.35, 3.1.3.5, 3.1.3.89 | - | -
Thymidine kinase (ATP:thymidine) | ATP + Thymidine => ADP + DTMP + H+ | cytosol | 2.7.1.145, 2.7.1.21 | NODE_69_length_3245_cov_1_292298_2 | -